Sulfur relay system - Streptococcus pneumoniae INV104 (serotype 1)
KEGG pathway sni04122
Organism: Streptococcus pneumoniae INV104 (serotype 1) (Prokaryotes > Bacteria > Bacilli > Streptococcus)
Genes are placed on KEGG's reference pathway by orthology. The organism may not use every step.
Class: Genetic Information Processing > Folding, sorting and degradation

Interactions and regulation (reference wiring, genes placed by orthology):
* Key: -> activation, -| inhibition, => induced expression, =| repressed expression, --- binding, -+- dissociation, ..> indirect effect, -/- lost interaction, ... state change.
* INV104_09460 [iscS]/INV104_07280 [iscS] -> thiI

Genes:
* INV104_09460: putative cysteine desulfurase [K04487; EC 2.8.1.7]
* INV104_07280: putative cysteine desulfhydrase [K04487; EC 2.8.1.7]
* INV104_00940: putative tRNA (5-methylaminomethyl-2-thiouridylate)-methyltransferase [K00566; EC 2.8.1.13]
* thiI (INV104_07290): putative thiamine biosynthesis protein [K03151; EC 2.8.1.4]
